Tryptophan metabolism in Yersinia enterocolitica FORC 002
Subsystem of AGORA2 Yersinia enterocolitica FORC 002, a genome-scale metabolic model of Yersinia enterocolitica FORC 002, version 2.01. It holds 10 reactions and 9 genes.

reaction | equation | compartment | EC | gene rule | PMID
Acetyl Coenzyme A C-Acetyltransferase | 2 Acetyl-CoA ⇌ Acetoacetyl-CoA + CoA | cytosol | 2.3.1.9 | (Yersinia_enterocolitica_FORC_002__.RAST.CDS.284 or Yersinia_enterocolitica_FORC_002__.RAST.CDS.2995) or (Yersinia_enterocolitica_FORC_002__.RAST.CDS.2995 or Yersinia_enterocolitica_FORC_002__.RAST.CDS.284) | -
anthranilate synthase | chorismate + L-glutamine → anthranilate + L-glutamate + H+ + Pyruvate | cytosol | 4.1.3.27 | Yersinia_enterocolitica_FORC_002__.RAST.CDS.2291 and Yersinia_enterocolitica_FORC_002__.RAST.CDS.2292 | -
anthranilate phosphoribosyltransferase | anthranilate + 5-Phospho-alpha-D-ribose 1-diphosphate → Diphosphate + N-(5-Phospho-D-ribosyl)anthranilate | cytosol | 2.4.2.18 | Yersinia_enterocolitica_FORC_002__.RAST.CDS.2293 | -
phosphoribosylanthranilate isomerase | N-(5-Phospho-D-ribosyl)anthranilate ⇌ 1-(2-Carboxyphenylamino)-1-deoxy-D-ribulose 5-phosphate | cytosol | 5.3.1.24 | Yersinia_enterocolitica_FORC_002__.RAST.CDS.2294 | -
indole-3-glycerol-phosphate synthase | 1-(2-Carboxyphenylamino)-1-deoxy-D-ribulose 5-phosphate + H+ → C-(3-Indolyl)-glycerol 3-phosphate + CO2 + H2O | cytosol | 4.1.1.48 | Yersinia_enterocolitica_FORC_002__.RAST.CDS.2294 | -
tryptophan synthase (indoleglycerol phosphate) | C-(3-Indolyl)-glycerol 3-phosphate + L-serine → Glyceraldehyde 3-phosphate + H2O + L-tryptophan | cytosol | 4.2.1.20 | Yersinia_enterocolitica_FORC_002__.RAST.CDS.2295 and Yersinia_enterocolitica_FORC_002__.RAST.CDS.2296 | -
(1S,2R)-1-C-(indol-3-yl)glycerol 3-phosphate | C-(3-Indolyl)-glycerol 3-phosphate ⇌ Glyceraldehyde 3-phosphate + Indole | cytosol | 4.2.1.20 | Yersinia_enterocolitica_FORC_002__.RAST.CDS.2296 and Yersinia_enterocolitica_FORC_002__.RAST.CDS.2295 | -
tryptophan synthase (indole) | Indole + L-serine → H2O + L-tryptophan | cytosol | 4.2.1.122, 4.2.1.20 | Yersinia_enterocolitica_FORC_002__.RAST.CDS.2296 and Yersinia_enterocolitica_FORC_002__.RAST.CDS.2295 | -
Tryptophanase (L-tryptophan) irreversible | H2O + L-tryptophan → Indole + Ammonium + Pyruvate | cytosol | - | Yersinia_enterocolitica_FORC_002__.RAST.CDS.697 | -
anthranilate synthase 2 | chorismate + Ammonium → anthranilate + H2O + H+ + Pyruvate | cytosol | 4.1.3.27 | Yersinia_enterocolitica_FORC_002__.RAST.CDS.2291 and Yersinia_enterocolitica_FORC_002__.RAST.CDS.2292 | -

Genes: Yersinia_enterocolitica_FORC_002__.RAST.CDS.284, Yersinia_enterocolitica_FORC_002__.RAST.CDS.2995, Yersinia_enterocolitica_FORC_002__.RAST.CDS.2293, Yersinia_enterocolitica_FORC_002__.RAST.CDS.2291, Yersinia_enterocolitica_FORC_002__.RAST.CDS.2292, Yersinia_enterocolitica_FORC_002__.RAST.CDS.2294, Yersinia_enterocolitica_FORC_002__.RAST.CDS.697, Yersinia_enterocolitica_FORC_002__.RAST.CDS.2295, Yersinia_enterocolitica_FORC_002__.RAST.CDS.2296